Sulfur metabolism in Yersinia enterocolitica IP2222
Subsystem of AGORA2 Yersinia enterocolitica IP2222, a genome-scale metabolic model of Yersinia enterocolitica IP2222, version 2.01. It holds 9 reactions and 16 genes.

- S-Alkyl-L-cysteine S-oxide ⇌ 2-aminoacrylic acid + Alkyl sulfenate in the cytosol. S-Alkyl-L-cysteine S-oxide alkyl-sulfenate-lyase, encoded by YEPO36_RS01450 or WP_019082334.1 or WP_013650116.1.
- 2 Aryl thiol + Hydroperoxide ⇌ H2O + alcohol + Oxidized thiol-containing reductant (R-S-S-R) in the cytosol. thiol-containing-reductant:hydroperoxide oxidoreductase, encoded by WP_005172369.1 or WP_004707520.1.
- H2O + S-Methyl-3-phospho-1-thio-D-glycerate ⇌ H+ + S-Methyl-1-thio-D-glycerate + phosphate in the cytosol. S-Methyl-3-phospho-1-thio-D-glycerate phosphohydrolase, encoded by YEPO36_RS18245 or WP_019084083.1.
- H2O + Phosphoadenosine phosphosulfate + Reduced thioredoxin → AMP + 2 H+ + phosphate + Sulfite + Oxidized thioredoxin in the cytosol. AMP,sulfite:thioredoxin-disulfide oxidoreductase(adenosine-5-phosphosulfate-forming) (EC 1.8.4.10), encoded by YEPO36_RS16580 and unknown gene.
- 3 H2O + Hydrogen sulfide + 3 NADP+ ⇌ 5 H+ + 3 NADPH + Sulfite in the cytosol. sulfite reductase (NADPH2) (EC 1.8.2.2), encoded by YEPO36_RS16585 and YEPO36_RS16590.
- hydrogen cyanide + thiosulfate(2-) ⇌ H+ + Sulfite + thiocyanate in the cytosol. Thiosulfate Sulfurtransferase (EC 2.8.1.1), encoded by YEPO36_RS18410.
- 2 Reduced glutathione + thiosulfate(2-) ⇌ Oxidized glutathione + Hydrogen sulfide + Sulfite in the cytosol. Thiosulfate thiol sulfurtransferase, encoded by WP_026018100.1.
- ATP + GTP + H2O + sulfate → 5-adenylyl sulfate(2-) + GDP + phosphate + Diphosphate in the cytosol. Sulfate adenyltransferase (EC 2.7.7.4), encoded by YEPO36_RS16550 and (WP_019083933.1 or YEPO36_RS16555).
- 2-Oxoglutarate + O2 + Taurine → Aminoacetaldehyde + CO2 + H+ + Sulfite + Succinate in the cytosol. Taurine dioxygenase (EC 1.14.11.17), encoded by YEPO36_RS18115.